AGORA2 Bacillus cereus BDRD ST26: Nitrogen metabolism
Organism: Bacillus cereus BDRD ST26
3 reactions and 3 genes.

1. NADH:hydroxylamine oxidoreductase (HAMNOR)
   H2O + NAD+ + Ammonium <-> 2 H+ + Hydroxylamine + NADH  (cytosol)
   Genes: BCERE0013_RS16085 or WP_002080697.1

2. nitric oxide dioxygenase (NODOx), EC 1.14.12.17
   NADH + 2 Nitric oxide + 2 O2 -> H+ + NAD+ + 2 Nitrate  (cytosol)
   Genes: 526975.3.2290_87.peg
   MetaNetX MNXR3849

3. nitric oxide dioxygenase (NODOy), EC 1.14.12.17
   NADPH + 2 Nitric oxide + 2 O2 -> H+ + NADP+ + 2 Nitrate  (cytosol)
   Genes: 526975.3.2290_87.peg
   MetaNetX MNXR3850